Reactions with no subsystem in Limosilactobacillus reuteri MM2-3 (part 2 of 2)
Subsystem of Lactobacillus reuteri MM2-3 (Tjmoutinho/Lactobacillus), a genome-scale metabolic model of Limosilactobacillus reuteri MM2-3. It holds 278 reactions and 202 genes.

- CTP + D-fructose-6-phosphate ⇌ H+ + CDP + D-fructose-1,6-bisphosphate in the cytosol. CTP:D-fructose-6-phosphate 1-phosphotransferase (EC 2.7.1.11), encoded by 585517_._3_._peg_._1684 or 585517_._3_._peg_._694.
- D-mannose-6-phosphate ⇌ D-fructose-6-phosphate in the cytosol. D-mannose-6-phosphate aldose-ketose-isomerase (EC 5.3.1.8), encoded by 585517_._3_._peg_._36 or 585517_._3_._peg_._38.
- D-glucose-6-phosphate ⇌ D-fructose-6-phosphate in the cytosol. D-glucose-6-phosphate aldose-ketose-isomerase (EC 5.3.1.9), encoded by 585517_._3_._peg_._1147.
- H2O + D-Fructose 2,6-bisphosphate ⇌ Phosphate + 2 H+ + D-fructose-6-phosphate in the cytosol. beta-D-fructose-2,6-bisphosphate 2-phosphohydrolase (EC 3.1.3.46), encoded by 585517_._3_._peg_._1457.
- H2O + Maltoheptaose ⇌ D-Glucose + Maltohexaose in the cytosol. Maltodextrin glucosidase (maltoheptaose), encoded by 585517_._3_._peg_._489.
- H2O + GA1 ⇌ Galactose + GA2 in the cytosol. Gal-beta1->3GalNAc-beta1->4Gal-beta1->4Glc-beta1->1'Cer galactohydrolase (EC 3.2.1.23), encoded by 585517_._3_._peg_._1508.
- ATP + Nucleoside phosphate ⇌ ADP + NDP in the cytosol. ATP:nucleoside-phosphate phosphotransferase (EC 2.7.4.4), encoded by 585517_._3_._peg_._1796 or 585517_._3_._peg_._96.
- 24 ATP + 24 D-Alanine + Myristoyllipoteichoic acid (n=24), linked, unsubstituted → 24 PPi + 24 AMP + 50 H+ + Myristoyllipoteichoic acid (n=24), linked, D-alanine substituted in the cytosol. myristoyl-lipoteichoic acid synthesis (n=24), unlinked, D-alanine substituted, encoded by 585517_._3_._peg_._1631.
- L-Serine + Homocysteine ⇌ H2O + Cystathionine in the cytosol. L-Serine hydro-lyase (adding homocysteine) (EC 4.2.1.22), encoded by 585517_._3_._peg_._749 or 585517_._3_._peg_._749.
- ATP + 1,2-Diacyl-sn-glycerol ditetradec-7-enoyl ⇌ ADP + 1,2-ditetradec-7-enoyl-sn-glycerol 3-phosphate in the cytosol. diacylglycerol kinase (n-C14:1) (EC 2.7.1.107), encoded by 585517_._3_._peg_._1377.
- CTP + 1,2-ditetradec-7-enoyl-sn-glycerol 3-phosphate ⇌ PPi + H+ + CDP-1,2-ditetradec-7-enoylglycerol in the cytosol. CDP-diacylglycerol synthetase (n-C14:1) (EC 2.7.7.41), encoded by 585517_._3_._peg_._1329.
- H2S2O3 + O-Acetyl-L-serine + trdrd → Acetate + H+ + Sulfite + L-Cysteine + trdox in the cytosol. O3-acetyl-L-serine:thiosulfate 2-amino-2-carboxyethyltransferase (reducing, L-cysteine-forming) (EC 2.5.1.47, 2.5.1.49), encoded by 585517_._3_._peg_._247.
- NADH + H+ + Menaquinone 8 → NAD + Menaquinol 8 in the cytosol. NADH dehydrogenase (menaquinone-8 & 0 protons) (EC 1.6.5.3), encoded by 585517_._3_._peg_._988.
- NADH + H+ + 2-Demethylmenaquinone 8 ⇌ NAD + 2-Demethylmenaquinol 8 in the cytosol. quinone reductase (EC 1.6.5.2, 1.6.5.3), encoded by 585517_._3_._peg_._988.
- CMP-N-acetylneuraminate + GD1a ⇌ CMP + H+ + GT1b in the cytosol. rxn03185 (EC 2.4.99.8), encoded by 585517_._3_._peg_._1791.
- NAD + (R)-Mandelate ⇌ NADH + H+ + Benzoylformate in the cytosol. rxn02687 (EC 1.1.1.379, 1.2.1.-), encoded by 585517_._3_._peg_._1262.
- H+ + 2-Aryl-2-methylmalonate ⇌ CO2 + 2-Arylpropionate in the cytosol. 2-Aryl-2-methylmalonate carboxy-lyase (EC 4.1.1.76), encoded by 585517_._3_._peg_._1075.
- ATP + Volemulose ⇌ ADP + Sedoheptulose 1-phosphate in the cytosol. ATP:sedoheptulose 1-phosphotransferase (EC 2.7.1.3), encoded by 585517_._3_._peg_._79.
- NADH + 2 H+ + Riboflavin ⇌ NAD + Reduced riboflavin in the cytosol. reduced-riboflavin:NAD+ oxidoreductase (EC 1.5.1.30, 1.5.1.41), encoded by 585517_._3_._peg_._1788.
- H+ + ALCTT → CO2 + ACTN in the cytosol. 2-Acetolactate carboxy-lyase (EC 4.1.1.5), encoded by 585517_._3_._peg_._537.
- NAD + TTP ⇌ NADP + H+ + dTDP in the cytosol. NAD kinase (dTTP) (EC 2.7.1.23), encoded by 585517_._3_._peg_._1870.
- H2O + gly-pro-L → Glycine + L-Proline in the cytosol. methionyl aminopeptidase, encoded by 585517_._3_._peg_._584 or 585517_._3_._peg_._1784.
- L-Lactate + Ubiquinone-8 → Pyruvate + Ubiquinol-8 in the cytosol. lactate oxidation (EC 1.1.2.3), encoded by 585517_._3_._peg_._1356 or 585517_._3_._peg_._1581 or 585517_._3_._peg_._1700 or 585517_._3_._peg_._364 or 585517_._3_._peg_._593 or 585517_._3_._peg_._820.
- TPP + ALCTT ⇌ Pyruvate + 2-Hydroxyethyl-ThPP in the cytosol. 2-Acetolactate pyruvate-lyase (carboxylating) (EC 2.2.1.6), encoded by 585517_._3_._peg_._536.
- ATP + 1,2-Diisopentadecanoyl-sn-glycerol ⇌ ADP + 1,2-diisopentadecanoyl-sn-glycerol 3-phosphate in the cytosol. isopentadecanoyl-Diacylglycerol kinase (EC 2.7.1.107), encoded by 585517_._3_._peg_._1377.
- CTP + 1,2-diisopentadecanoyl-sn-glycerol 3-phosphate ⇌ PPi + H+ + CDP-1,2-diisopentadecanoylglycerol in the cytosol. isopentadecanoyl-phosphatidate cytidylyltransferase (EC 2.7.7.41), encoded by 585517_._3_._peg_._1329.
- H2O + H+ + Biuret ⇌ CO2 + NH3 + Urea in the cytosol. Biuret amidohydrolase (EC 3.5.1.84), encoded by 585517_._3_._peg_._1274 or 585517_._3_._peg_._1746.
- ATP + 1,2-Diacyl-sn-glycerol dioctadec-11-enoyl ⇌ ADP + 1,2-dioctadec-11-enoyl-sn-glycerol 3-phosphate in the cytosol. diacylglycerol kinase (n-C18:1) (EC 2.7.1.107), encoded by 585517_._3_._peg_._1377.
- CTP + 1,2-dioctadec-11-enoyl-sn-glycerol 3-phosphate ⇌ PPi + H+ + CDP-1,2-dioctadec-11-enoylglycerol in the cytosol. CDP-diacylglycerol synthetase (n-C18:1) (EC 2.7.7.41), encoded by 585517_._3_._peg_._1329.
- ATP + 1,2-Diacyl-sn-glycerol dihexadecanoyl ⇌ ADP + 1,2-dihexadecanoyl-sn-glycerol 3-phosphate in the cytosol. diacylglycerol kinase (n-C16:0) (EC 2.7.1.107), encoded by 585517_._3_._peg_._1377.
- CTP + 1,2-dihexadecanoyl-sn-glycerol 3-phosphate ⇌ PPi + H+ + CDP-1,2-dihexadecanoylglycerol in the cytosol. CDP-diacylglycerol synthetase (n-C16:0) (EC 2.7.7.41), encoded by 585517_._3_._peg_._1329.
- 24 ATP + 24 D-Alanine + Isopentadecanoyllipoteichoic acid (n=24), linked, unsubstituted → 24 PPi + 24 AMP + 48 H+ + Isopentadecanoyllipoteichoic acid (n=24), linked, D-alanine substituted in the cytosol. isopentadecanoyl-lipoteichoic acid synthesis (n=24), unlinked, D-alanine substituted, encoded by 585517_._3_._peg_._1631.
- NADH + H+ + 14-methyl-trans-pentadec-2-enoyl-ACP → NAD + 14-methyl-pentadecanoyl-ACP in the cytosol. 14-methyl-trans-pentadec-2-enoyl-ACP:NAD+ oxidoreductase (A-specific) (EC 1.3.1.0), encoded by 585517_._3_._peg_._890.
- ATP + NH3 + Undecaprenyl-diphospho-N-acetylmuramoyl-(N-acetylglucosamine)-L-alanyl-D-glutamyl-L-lysyl-D-alanyl-D-alanine → ADP + Phosphate + H+ + Undecaprenyl-diphospho-N-acetylmuramoyl-(N-acetylglucosamine)-L-alanyl-D-glutaminyl-L-lysyl-D-alanyl-D-alanine in the cytosol. Undecaprenyl-diphospho-N-acetylmuramoyl-(N-acetylglucosamine)- (EC 6.3.1.2), encoded by 585517_._3_._peg_._1768.
- NADH + H+ + 10-methyl-trans-undec-2-enoyl-ACP → NAD + 10-methyl-undecanoyl-ACP in the cytosol. 10-methyl-trans-undec-2-enoyl-ACP:NAD+ oxidoreductase (A-specific) (EC 1.3.1.0), encoded by 585517_._3_._peg_._890.
- Malonyl-acyl-carrierprotein- + 10-methyl-undecanoyl-ACP → CO2 + ACP + 12-methyl-3-oxo-tridecanoyl-ACP in the cytosol. 10-methyl-undecanoyl-ACP:malonyl-[acyl-carrier-protein] C-acyltransferase (decarboxylating) (EC 2.3.1.0), encoded by 585517_._3_._peg_._896 and 585517_._3_._peg_._900.
- NADH + H+ + 6-methyl-trans-hept-2-enoyl-ACP → NAD + 6-methyl-heptanoyl-ACP in the cytosol. 6-methyl-trans-hept-2-enoyl-ACP:NAD+ oxidoreductase (A-specific) (EC 1.3.1.0), encoded by 585517_._3_._peg_._890.
- Malonyl-acyl-carrierprotein- + 6-methyl-heptanoyl-ACP → CO2 + ACP + 8-methyl-3-oxo-nonanoyl-ACP in the cytosol. 6-methyl-heptanoyl-ACP:malonyl-[acyl-carrier-protein] C-acyltransferase (decarboxylating) (EC 2.3.1.0), encoded by 585517_._3_._peg_._896 and 585517_._3_._peg_._900.
- H+ + dATP + GMP ⇌ GDP + dADP in the cytosol. guanylate kinase (GMP:dATP), encoded by 585517_._3_._peg_._1796 or 585517_._3_._peg_._96.
- NAD + 5beta-Cholestane-3alpha,7alpha,26-triol ⇌ NADH + H+ + 3alpha,7alpha-Dihydroxy-5beta-cholestan-26-al in the cytosol. rxn03282 (EC 1.1.1.1), encoded by 585517_._3_._peg_._1026 or 585517_._3_._peg_._51 or 585517_._3_._peg_._692 or 585517_._3_._peg_._730.
- H2O + Brachiose → 2 D-Glucose in the cytosol. Isomaltose 6-alpha-D-glucanohydrolase (EC 3.2.1.10), encoded by 585517_._3_._peg_._489.
- → RNA transcription in the cytosol. RNA transcription, encoded by 585517_._3_._peg_._1334 and 585517_._3_._peg_._1383 and 585517_._3_._peg_._1813 and 585517_._3_._peg_._404 and 585517_._3_._peg_._425 and 585517_._3_._peg_._426 and 585517_._3_._peg_._653 and 585517_._3_._peg_._687 and 585517_._3_._peg_._688.
- H2O + N-Methylhexanamide ⇌ Methanamine + Hexanoate in the cytosol. N-Methylhexanamide amidohydrolase (EC 3.5.1.39), encoded by 585517_._3_._peg_._975.
- alpha-D-Hexose 1-phosphate ⇌ alpha-D-Hexose 6-phosphate in the cytosol. alpha-D-Hexose 1-phosphate 1,6-phosphomutase (EC 5.4.2.2), encoded by 585517_._3_._peg_._462.
- Acetyl-CoA + Maltose → CoA + Acetyl-maltose in the cytosol. Acetyl-CoA:maltose O-acetyltransferase (EC 2.3.1.79), encoded by 585517_._3_._peg_._1086.
- 24 ATP + 24 D-Alanine + Isotetradecanoyllipoteichoic acid (n=24), linked, unsubstituted → 24 PPi + 24 AMP + 48 H+ + Isotetradecanoyllipoteichoic acid (n=24), linked, D-alanine substituted in the cytosol. isotetradecanoyl-lipoteichoic acid synthesis (n=24), unlinked, D-alanine substituted, encoded by 585517_._3_._peg_._1631.
- H2O + Ala-Leu → L-Alanine + L-Leucine in the cytosol. aminopeptidase (EC 3.4.13.18), encoded by 585517_._3_._peg_._584 or 585517_._3_._peg_._1784.
- NAD + Secondary alcohol ⇌ NADH + H+ + Ketone in the cytosol. Secondary_alcohol:NAD+ oxidoreductase (EC 1.1.1.1), encoded by 585517_._3_._peg_._1026 or 585517_._3_._peg_._51 or 585517_._3_._peg_._692 or 585517_._3_._peg_._730.
- 24 UDP-glucose + Myristoyllipoteichoic acid (n=24), linked, unsubstituted ⇌ 24 UDP + Myristoyllipoteichoic acid (n=24), linked, glucose substituted in the cytosol. myristoyl-lipoteichoic acid synthesis (n=24), linked, glucose substituted (EC 2.4.1.52), encoded by 585517_._3_._peg_._486 or 585517_._3_._peg_._487.
- → Protein biosynthesis in the cytosol. Protein biosynthesis, encoded by (585517_._3_._peg_._1042 or 585517_._3_._peg_._1760) and (585517_._3_._peg_._1500 or 585517_._3_._peg_._666) and (585517_._3_._peg_._286 or 585517_._3_._peg_._303) and 585517_._3_._peg_._1033 and 585517_._3_._peg_._1038 and 585517_._3_._peg_._1045 and 585517_._3_._peg_._1242 and 585517_._3_._peg_._1291 and 585517_._3_._peg_._1292 and 585517_._3_._peg_._1324 and 585517_._3_._peg_._1365 and 585517_._3_._peg_._1368 and 585517_._3_._peg_._1380 and 585517_._3_._peg_._1381 and 585517_._3_._peg_._1591 and 585517_._3_._peg_._1598 and 585517_._3_._peg_._1618 and 585517_._3_._peg_._1648 and 585517_._3_._peg_._1653 and 585517_._3_._peg_._1677 and 585517_._3_._peg_._1702 and 585517_._3_._peg_._1729 and 585517_._3_._peg_._1730 and 585517_._3_._peg_._1741 and 585517_._3_._peg_._1752 and 585517_._3_._peg_._1753 and 585517_._3_._peg_._1769 and 585517_._3_._peg_._1780 and 585517_._3_._peg_._1782 and 585517_._3_._peg_._1800 and 585517_._3_._peg_._1807 and 585517_._3_._peg_._1818 and 585517_._3_._peg_._319 and 585517_._3_._peg_._345 and 585517_._3_._peg_._405 and 585517_._3_._peg_._412 and 585517_._3_._peg_._414 and 585517_._3_._peg_._416 and 585517_._3_._peg_._500 and 585517_._3_._peg_._552 and 585517_._3_._peg_._636 and 585517_._3_._peg_._637 and 585517_._3_._peg_._638 and 585517_._3_._peg_._646 and 585517_._3_._peg_._647 and 585517_._3_._peg_._652 and 585517_._3_._peg_._654 and 585517_._3_._peg_._655 and 585517_._3_._peg_._656 and 585517_._3_._peg_._660 and 585517_._3_._peg_._661 and 585517_._3_._peg_._662 and 585517_._3_._peg_._663 and 585517_._3_._peg_._664 and 585517_._3_._peg_._665 and 585517_._3_._peg_._667 and 585517_._3_._peg_._668 and 585517_._3_._peg_._669 and 585517_._3_._peg_._670 and 585517_._3_._peg_._671 and 585517_._3_._peg_._672 and 585517_._3_._peg_._673 and 585517_._3_._peg_._674 and 585517_._3_._peg_._675 and 585517_._3_._peg_._676 and 585517_._3_._peg_._677 and 585517_._3_._peg_._678 and 585517_._3_._peg_._679 and 585517_._3_._peg_._680 and 585517_._3_._peg_._683 and 585517_._3_._peg_._684 and 585517_._3_._peg_._964 and 585517_._3_._peg_._993 and 585517_._3_._peg_._997.
- ATP + 1,2-Diisohexadecanoyl-sn-glycerol ⇌ ADP + 1,2-diisohexadecanoyl-sn-glycerol 3-phosphate in the cytosol. isohexadecanoyl-Diacylglycerol kinase (EC 2.7.1.107), encoded by 585517_._3_._peg_._1377.
- CTP + 1,2-diisohexadecanoyl-sn-glycerol 3-phosphate ⇌ PPi + H+ + CDP-1,2-diisohexadecanoylglycerol in the cytosol. isohexadecanoyl-phosphatidate cytidylyltransferase (EC 2.7.7.41), encoded by 585517_._3_._peg_._1329.
- 24 ATP + 24 D-Alanine + Palmitoyllipoteichoic acid (n=24), linked, unsubstituted → 24 PPi + 24 AMP + 48 H+ + Palmitoyllipoteichoic acid (n=24), linked, D-alanine substituted in the cytosol. palmitoyl-lipoteichoic acid synthesis (n=24), unlinked, D-alanine substituted, encoded by 585517_._3_._peg_._1631.
- 24 ATP + 24 D-Alanine + Isohexadecanoyllipoteichoic acid (n=24), linked, unsubstituted → 24 PPi + 24 AMP + 48 H+ + Isohexadecanoyllipoteichoic acid (n=24), linked, D-alanine substituted in the cytosol. isohexadecanoyl-lipoteichoic acid synthesis (n=24), unlinked, D-alanine substituted, encoded by 585517_._3_._peg_._1631.
- 5 H2O + Dextrin → 6 D-Glucose in the cytosol. Maltodextrin glucosidase (dextrin), encoded by 585517_._3_._peg_._489.
- 24 UDP-glucose + Anteisopentadecanoyllipoteichoic acid (n=24), linked, unsubstituted ⇌ 24 UDP + Anteisopentadecanoyllipoteichoic acid (n=24), linked, glucose substituted in the cytosol. anteisopentadecanoyl-lipoteichoic acid synthesis (n=24), linked, glucose substituted (EC 2.4.1.52), encoded by 585517_._3_._peg_._486 or 585517_._3_._peg_._487.
- UDP-glucosamine ⇌ UDP-galactosamine in the cytosol. UDPglucosamine 4-epimerase (EC 5.1.3.16), encoded by 585517_._3_._peg_._1008.
- ATP + Phycite ⇌ ADP + D-Erythritol 4-phosphate in the cytosol. ATP:erythritol 4-phosphotransferase (EC 2.7.1.27), encoded by 585517_._3_._peg_._1489.
- hexadecanoyl-acp + Malonyl-acyl-carrierprotein- → CO2 + ACP + 3-Oxooctodecanoyl-ACP in the cytosol. 3-Oxooctodecanoyl-ACP:malonyl-[acyl-carrier-protein] C-acyltransferase (decarboxylating) (EC 2.3.1.0), encoded by 585517_._3_._peg_._896 and 585517_._3_._peg_._900.
- H2O + 5-Hydroxyisourate → CO2 + H+ + (R)-Allantoin in the cytosol. rxn04132, no gene assigned.
- L-Lactate + Menaquinone 8 → Pyruvate + Menaquinol 8 in the cytosol. L-Lactate dehydrogenase (menaquinone) (EC 1.1.2.3), encoded by 585517_._3_._peg_._1356 or 585517_._3_._peg_._1581 or 585517_._3_._peg_._1700 or 585517_._3_._peg_._364 or 585517_._3_._peg_._593 or 585517_._3_._peg_._820.
- ATP + Viomycin ⇌ ADP + H+ + O-Phosphoviomycin in the cytosol. ATP:viomycin O-phosphotransferase (EC 2.7.1.103), encoded by 585517_._3_._peg_._1377.
- ATP + 1,2-Dianteisopentadecanoyl-sn-glycerol ⇌ ADP + 1,2-dianteisopentadecanoyl-sn-glycerol 3-phosphate in the cytosol. anteisopentadecanoyl-Diacylglycerol kinase (EC 2.7.1.107), encoded by 585517_._3_._peg_._1377.
- CTP + 1,2-dianteisopentadecanoyl-sn-glycerol 3-phosphate ⇌ PPi + H+ + CDP-1,2-dianteisopentadecanoylglycerol in the cytosol. anteisopentadecanoyl-phosphatidate cytidylyltransferase (EC 2.7.7.41), encoded by 585517_._3_._peg_._1329.
- 24 ATP + 24 D-Alanine + Anteisopentadecanoyllipoteichoic acid (n=24), linked, unsubstituted → 24 PPi + 24 AMP + 47 H+ + Anteisopentadecanoyllipoteichoic acid (n=24), linked, D-alanine substituted in the cytosol. anteisopentadecanoyl-lipoteichoic acid synthesis (n=24), unlinked, D-alanine substituted, encoded by 585517_._3_._peg_._1631.
- H2O + Se-Adenosylselenohomocysteine ⇌ Adenosine + Selenohomocysteine in the cytosol. Se-Adenosylselenohomocysteine hydrolase (EC 3.3.1.1), encoded by 585517_._3_._peg_._629.
- L-Serine + Selenohomocysteine ⇌ H2O + Selenocystathionine in the cytosol. L-Serine hydro-lyase (adding homocysteine) (EC 4.2.1.22), encoded by 585517_._3_._peg_._749.
- ATP + Protein histidine ⇌ ADP + H+ + Protein N-pros-phosphohistidine in the cytosol. ATP:protein-L-histidine N(pi)-phosphotransferase (EC 2.7.13.1), encoded by 585517_._3_._peg_._190 or 585517_._3_._peg_._937.
- 24 UDP-glucose + Isotetradecanoyllipoteichoic acid (n=24), linked, unsubstituted ⇌ 24 UDP + Isotetradecanoyllipoteichoic acid (n=24), linked, glucose substituted in the cytosol. isotetradecanoyl-lipoteichoic acid synthesis (n=24), linked, glucose substituted (EC 2.4.1.52), encoded by 585517_._3_._peg_._486 or 585517_._3_._peg_._487.
- CMP-N-acetylneuraminate + GM2 ⇌ CMP + H+ + GD2 in the cytosol. rxn06750 (EC 2.4.99.8), encoded by 585517_._3_._peg_._1791.
- NADH + H+ + 4-methyl-trans-pent-2-enoyl-ACP → NAD + 4-methyl-pentanoyl-ACP in the cytosol. 4-methyl-trans-pent-2-enoyl-ACP:NAD+ oxidoreductase (A-specific) (EC 1.3.1.0), encoded by 585517_._3_._peg_._890.
- Malonyl-acyl-carrierprotein- + 4-methyl-pentanoyl-ACP → CO2 + ACP + 6-methyl-3-oxo-heptanoyl-ACP in the cytosol. 4-methyl-pentanoyl-ACP:malonyl-[acyl-carrier-protein] C-acyltransferase (decarboxylating) (EC 2.3.1.0), encoded by 585517_._3_._peg_._896 and 585517_._3_._peg_._900.
- NADH + H+ + 12-methyl-trans-tridec-2-enoyl-ACP → NAD + 12-methyl-tridecanoyl-ACP in the cytosol. 12-methyl-trans-tridec-2-enoyl-ACP:NAD+ oxidoreductase (A-specific) (EC 1.3.1.0), encoded by 585517_._3_._peg_._890.
- Malonyl-acyl-carrierprotein- + 12-methyl-tridecanoyl-ACP → CO2 + ACP + 14-methyl-3-oxo-pentadecanoyl-ACP in the cytosol. 12-methyl-tridecanoyl-ACP:malonyl-[acyl-carrier-protein] C-acyltransferase (decarboxylating) (EC 2.3.1.0), encoded by 585517_._3_._peg_._896 and 585517_._3_._peg_._900.
- Protein serine ⇌ [Protein]-D-serine in the cytosol. [Protein]-L-serine epimerase (EC 5.1.1.16), encoded by 585517_._3_._peg_._956.
- CMP-N-acetylneuraminate + alpha-N-Acetylneuraminyl-2,3-beta-D-galactosyl-R ⇌ CMP + H+ + alpha-N-Acetylneuraminyl-2,8-alpha-N-acetylneuraminyl-2,3-beta-D- galactosyl-R in the cytosol. CMP-N-acetylneuraminate:alpha-N-acetylneuraminyl-2,3-beta-D-galactoside alpha-2,8-N-acetylneuraminyltransferase (EC 2.4.99.8), encoded by 585517_._3_._peg_._1791.
- 24 UDP-glucose + Isohexadecanoyllipoteichoic acid (n=24), linked, unsubstituted ⇌ 24 UDP + Isohexadecanoyllipoteichoic acid (n=24), linked, glucose substituted in the cytosol. isohexadecanoyl-lipoteichoic acid synthesis (n=24), linked, glucose substituted (EC 2.4.1.52), encoded by 585517_._3_._peg_._486 or 585517_._3_._peg_._487.
- 3-Lysolecithin ⇌ 2-Lysolecithin in the cytosol. Lysolecithin 2,3-acylmutase (EC 5.4.1.1), encoded by 585517_._3_._peg_._1158 or 585517_._3_._peg_._1193.
- NAD + 3-Hydroxyisobutyrate ⇌ NADH + H+ + 3-Oxo-2-methylpropanoate in the cytosol. 3-Hydroxy-2-methylpropanoate:NAD+ oxidoreductase (EC 1.1.1.31), encoded by 585517_._3_._peg_._506.
- NAD + Dihydrolipoamide ⇌ NADH + H+ + Lipoamide in the cytosol. Dihydrolipoamide:NAD+ oxidoreductase (EC 1.8.1.4), encoded by 585517_._3_._peg_._1278 or 585517_._3_._peg_._1562.
- ATP + 1,2-Diacyl-sn-glycerol didodecanoyl ⇌ ADP + 1,2-didodecanoyl-sn-glycerol 3-phosphate in the cytosol. diacylglycerol kinase (n-C12:0) (EC 2.7.1.107), encoded by 585517_._3_._peg_._1377.
- CTP + 1,2-didodecanoyl-sn-glycerol 3-phosphate ⇌ PPi + H+ + CDP-1,2-didodecanoylglycerol in the cytosol. CDP-diacylglycerol synthetase (n-C12:0) (EC 2.7.7.41), encoded by 585517_._3_._peg_._1329.
- UDP-glucose + glucosyl-galactosyl-glucosyl-inner core oligosaccharide lipid A ⇌ UDP + glucosyl-glucosyl-galactosyl-glucosyl-inner core oligosaccharide lipid A in the cytosol. glucosyltransferase III (LPS core synthesis), encoded by 585517_._3_._peg_._850.
- NADH + H+ + 8-methyl-trans-non-2-enoyl-ACP → NAD + 8-methyl-nonanoyl-ACP in the cytosol. 8-methyl-trans-non-2-enoyl-ACP:NAD+ oxidoreductase (A-specific) (EC 1.3.1.0), encoded by 585517_._3_._peg_._890.
- Malonyl-acyl-carrierprotein- + 8-methyl-nonanoyl-ACP → CO2 + ACP + 10-methyl-3-oxo-undecanoyl-ACP in the cytosol. 8-methyl-nonanoyl-ACP:malonyl-[acyl-carrier-protein] C-acyltransferase (decarboxylating) (EC 2.3.1.0), encoded by 585517_._3_._peg_._896 and 585517_._3_._peg_._900.
- ATP + NH3 + Undecaprenyl-diphospho-N-acetylmuramoyl--N-acetylglucosamine-L-ala-D-glu-meso-2-6-diaminopimeloyl-D-ala-D-ala → ADP + Phosphate + H+ + Undecaprenyl-diphospho-N-acetylmuramoyl-(N-acetylglucosamine)-L-alanyl-D-glutaminyl-meso-2,6-diaminopimeloyl-D-alanyl-D-alanine in the cytosol. Undecaprenyl-diphospho-N-acetylmuramoyl-(N-acetylglucosamine)- (EC 6.3.1.2), encoded by 585517_._3_._peg_._1768.
- AMP + Triphosphate ⇌ ADP + PPi in the cytosol. adenylate kinase (Inorganic triphosphate), encoded by 585517_._3_._peg_._658.
- H2O + 5-Hydroxyisourate → CO2 + H+ + Allantoin in the cytosol. rxn04133, no gene assigned.
- H2O + Acetamide → NH3 + Acetate in the cytosol. Acetamide amidohydrolase (EC 3.5.1.4), encoded by 585517_._3_._peg_._1001.
- H2O2 + trdrd → 2 H2O + trdox in the cytosol. hydrogen peroxide reductase (thioredoxin) (EC 1.11.1.-), encoded by Thioredoxin or Thioredoxin.
- NADH + H+ + trans-Octodec-2-enoyl-ACP → NAD + Octodecanoyl-ACP in the cytosol. trans-Octodec-2-enoyl-ACP:NAD+ oxidoreductase (A-specific) (EC 1.3.1.0), encoded by 585517_._3_._peg_._890.
- ATP + 1,2-Diisotetradecanoyl-sn-glycerol ⇌ ADP + 1,2-diisotetradecanoyl-sn-glycerol 3-phosphate in the cytosol. isotetradecanoyl-Diacylglycerol kinase (EC 2.7.1.107), encoded by 585517_._3_._peg_._1377.
- CTP + 1,2-diisotetradecanoyl-sn-glycerol 3-phosphate ⇌ PPi + H+ + CDP-1,2-diisotetradecanoylglycerol in the cytosol. isotetradecanoyl-phosphatidate cytidylyltransferase (EC 2.7.7.41), encoded by 585517_._3_._peg_._1329.
- CMP-N-acetylneuraminate + GM1 ⇌ CMP + H+ + GD1b in the cytosol. rxn06759 (EC 2.4.99.8), encoded by 585517_._3_._peg_._1791.
- ATP + 1,2-Diacyl-sn-glycerol ditetradecanoyl ⇌ ADP + 1,2-ditetradecanoyl-sn-glycerol 3-phosphate in the cytosol. diacylglycerol kinase (n-C14:0) (EC 2.7.1.107), encoded by 585517_._3_._peg_._1377.
- CTP + 1,2-ditetradecanoyl-sn-glycerol 3-phosphate ⇌ PPi + H+ + CDP-1,2-ditetradecanoylglycerol in the cytosol. CDP-diacylglycerol synthetase (n-C14:0) (EC 2.7.7.41), encoded by 585517_._3_._peg_._1329.
- 2-Dehydropantoate ⇌ Formaldehyde + 3-Methyl-2-oxobutanoate in the cytosol. 2-dehydropantoate formaldehyde-lyase (3-methyl-2-oxobutanoate-forming) (EC 2.1.2.11, 4.1.2.12), encoded by 585517_._3_._peg_._548.
- NAD + Formaldehyde + Mycothiol ⇌ NADH + H+ + S-Formylmycothiol in the cytosol. formaldehyde:NAD+ oxidoreductase (mycothiol-formylating) (EC 1.2.1.-, 1.2.1.66), encoded by 585517_._3_._peg_._1262.
- ATP + 1,2-Diacyl-sn-glycerol dihexadec-9-enoyl ⇌ ADP + 1,2-dihexadec-9-enoyl-sn-glycerol 3-phosphate in the cytosol. diacylglycerol kinase (n-C16:1) (EC 2.7.1.107), encoded by 585517_._3_._peg_._1377.
- CTP + 1,2-dihexadec-9-enoyl-sn-glycerol 3-phosphate ⇌ PPi + H+ + CDP-1,2-dihexadec-9-enoylglycerol in the cytosol. CDP-diacylglycerol synthetase (n-C16:1) (EC 2.7.7.41), encoded by 585517_._3_._peg_._1329.
- Isopentenyldiphosphate + all-trans-Hexaprenyl diphosphate → PPi + H+ + all-trans-Heptaprenyl diphosphate in the cytosol. trans-hexaprenyltranstransferase (EC 2.5.1.-, 2.5.1.30), no gene assigned.
- Isopentenyldiphosphate + all-trans-Heptaprenyl diphosphate → PPi + H+ + Farnesylfarnesylgeraniol in the cytosol. rxn12008 (EC 2.5.1.-), no gene assigned.
- 2 H2O + 2 Tiglyl-CoA → O2 + 2 2-Methylbutyryl-CoA in the cytosol. (S)-2-methylbutanoyl-CoA:oxygen 2,3-oxidoreductase (EC 1.3.99.2), no gene assigned.
- 45 CDPglycerol + N-Acetyl-beta-D-mannosaminyl-1,4-N-acetyl-D- glucosaminyldiphosphoundecaprenol → 45 CMP + 45 H+ + Prenol-45n teichoic acid in the cytosol. CDP-glycerol:poly(glycerophosphate) glycerophosphotransferase (EC 2.7.8.12), no gene assigned.
- 45 UDP-glucose + Prenol-45n teichoic acid ⇌ 45 UDP + Prenol-45n teichoic acid-glucose substituted in the cytosol. Poly(glycerol-phosphate) alpha-glucosyltransferase (EC 2.4.1.52), encoded by 585517_._3_._peg_._486 or 585517_._3_._peg_._487.
- 45 ATP + 45 D-Alanine + Prenol-45n teichoic acid → 45 PPi + 45 AMP + 90 H+ + Prenol-45n teichoic acid-alanine substituted in the cytosol. D-alanine-poly(phosphoribitol) ligase (EC 6.1.1.13), encoded by 585517_._3_._peg_._1631 and 585517_._3_._peg_._1633 and 585517_._3_._peg_._1634.
- H2O + 30 UDP-glucose + 30 UDP-N-acetyl-D-galactosamine → 30 UDP + 30 H+ + 30 UMP + tcam in the cytosol. TECA4S, no gene assigned.
- O2 + 2-Octaprenyl-6-methoxyphenol → H2O + 2-Octaprenyl-6-methoxy-1,4-benzoquinone in the cytosol. 2-octaprenyl-6-methoxyphenol hydroxylase, no gene assigned.
- H+ + ocdca + Glycerophosphoglycerol → H2O + 1-Acyl-sn-glycero-3-phosphoglycerol octadecanoyl in the cytosol. Lysophospholipase L1 (2-acylglycerophosphoglycerol, n-C18:0) (periplasm) (EC 3.1.1.5), no gene assigned.
- H+ + ocdca + 1-Acyl-sn-glycero-3-phosphoglycerol octadecanoyl → H2O + Phosphatidylglycerol dioctadecanoyl in the cytosol. Phospholipase A2 (phosphatidylglycerol, n-C18:0) (periplasm) (EC 3.1.1.4), no gene assigned.
- 2 Phosphatidylglycerol dioctadecanoyl → Glycerol + Stearoylcardiolipin (B. subtilis) in the cytosol. stearoyl-cardiolipin synthase, no gene assigned.
- UDP-glucose + 1,2-Diisoheptadecanoyl-sn-glycerol → UDP + Monoglucosyl-1,2 diisoheptadecanoylglycerol in the cytosol. isoheptadecanoyl-UDP-glucosyltransferase (monoglucosyl), no gene assigned.
- UDP-glucose + Monoglucosyl-1,2 diisoheptadecanoylglycerol → UDP + Diglucosyl-1,2 diisoheptadecanoylglycerol in the cytosol. isoheptadecanoyl-UDP-glucosyltransferase (diglucosyl), no gene assigned.
- 24 CDPglycerol + Diglucosyl-1,2 diisoheptadecanoylglycerol → 24 CMP + 24 H+ + Isoheptadecanoyllipoteichoic acid (n=24), linked, unsubstituted in the cytosol. isoheptadecanoyl-lipoteichoic acid synthesis (n=24), linked, unsubstituted (EC 2.7.8.12), no gene assigned.
- 24 UDP-glucose + Isoheptadecanoyllipoteichoic acid (n=24), linked, unsubstituted ⇌ 24 UDP + Isoheptadecanoyllipoteichoic acid (n=24), linked, glucose substituted in the cytosol. isoheptadecanoyl-lipoteichoic acid synthesis (n=24), linked, glucose substituted (EC 2.4.1.52), encoded by 585517_._3_._peg_._486 or 585517_._3_._peg_._487.
- 24 ATP + 24 D-Alanine + Isoheptadecanoyllipoteichoic acid (n=24), linked, unsubstituted → 24 PPi + 24 AMP + 48 H+ + Isoheptadecanoyllipoteichoic acid (n=24), linked, D-alanine substituted in the cytosol. isoheptadecanoyl-lipoteichoic acid synthesis (n=24), unlinked, D-alanine substituted, encoded by 585517_._3_._peg_._1631.
- 24 UDP-N-acetylglucosamine + Isoheptadecanoyllipoteichoic acid (n=24), linked, unsubstituted → 24 UDP + Isoheptadecanoyllipoteichoic acid (n=24), linked, N-acetyl-D-glucosamine in the cytosol. isoheptadecanoyl-lipoteichoic acid synthesis (n=24), linked, N-acetylglucosamine substituted (EC 2.7.8.-), no gene assigned.
- UDP-glucose + 1,2-Diacyl-sn-glycerol dioctadecanoyl → UDP + Monoglucosyl-1,2 distearoylglycerol in the cytosol. stearoyl-UDP-glucosyltransferase (monoglucosyl), no gene assigned.
- UDP-glucose + Monoglucosyl-1,2 distearoylglycerol → UDP + Diglucosyl-1,2 distearoylglycerol in the cytosol. stearoyl-UDP-glucosyltransferase (diglucosyl), no gene assigned.
- 24 CDPglycerol + Diglucosyl-1,2 distearoylglycerol → 24 CMP + 24 H+ + Stearoyllipoteichoic acid (n=24), linked, unsubstituted in the cytosol. stearoyl-lipoteichoic acid synthesis (n=24), linked, unsubstituted (EC 2.7.8.12), no gene assigned.
- 24 UDP-glucose + Stearoyllipoteichoic acid (n=24), linked, unsubstituted ⇌ 24 UDP + Stearoyllipoteichoic acid (n=24), linked, glucose substituted in the cytosol. stearoyl-lipoteichoic acid synthesis (n=24), linked, glucose substituted (EC 2.4.1.52), encoded by 585517_._3_._peg_._486 or 585517_._3_._peg_._487.
- 24 ATP + 24 D-Alanine + Stearoyllipoteichoic acid (n=24), linked, unsubstituted → 24 PPi + 24 AMP + 48 H+ + Stearoyllipoteichoic acid (n=24), linked, D-alanine substituted in the cytosol. stearoyl-lipoteichoic acid synthesis (n=24), unlinked, D-alanine substituted, encoded by 585517_._3_._peg_._1631.
- 24 UDP-N-acetylglucosamine + Stearoyllipoteichoic acid (n=24), linked, unsubstituted → 24 UDP + Stearoyllipoteichoic acid (n=24), linked, N-acetyl-D-glucosamine in the cytosol. stearoyl-lipoteichoic acid synthesis (n=24), linked, N-acetylglucosamine substituted (EC 2.7.8.-), no gene assigned.
- UDP-glucose + 1,2-Dianteisoheptadecanoyl-sn-glycerol → UDP + Monoglucosyl-1,2 dianteisoheptadecanoylglycerol in the cytosol. anteisoheptadecanoyl-UDP-glucosyltransferase (monoglucosyl), no gene assigned.
- UDP-glucose + Monoglucosyl-1,2 dianteisoheptadecanoylglycerol → UDP + Diglucosyl-1,2 dianteisoheptadecanoylglycerol in the cytosol. anteisoheptadecanoyl-UDP-glucosyltransferase (diglucosyl), no gene assigned.
- 24 CDPglycerol + Diglucosyl-1,2 dianteisoheptadecanoylglycerol → 24 CMP + 24 H+ + Anteisoheptadecanoyllipoteichoic acid (n=24), linked, unsubstituted in the cytosol. anteisoheptadecanoyl-lipoteichoic acid synthesis (n=24), linked, unsubstituted (EC 2.7.8.12), no gene assigned.
- 24 UDP-glucose + Anteisoheptadecanoyllipoteichoic acid (n=24), linked, unsubstituted ⇌ 24 UDP + Anteisoheptadecanoyllipoteichoic acid (n=24), linked, glucose substituted in the cytosol. anteisoheptadecanoyl-lipoteichoic acid synthesis (n=24), linked, glucose substituted (EC 2.4.1.52), encoded by 585517_._3_._peg_._486 or 585517_._3_._peg_._487.
- 24 ATP + 24 D-Alanine + Anteisoheptadecanoyllipoteichoic acid (n=24), linked, unsubstituted → 24 PPi + 24 AMP + 48 H+ + Anteisoheptadecanoyllipoteichoic acid (n=24), linked, D-alanine substituted in the cytosol. anteisoheptadecanoyl-lipoteichoic acid synthesis (n=24), unlinked, D-alanine substituted, encoded by 585517_._3_._peg_._1631.
- 24 UDP-N-acetylglucosamine + Anteisoheptadecanoyllipoteichoic acid (n=24), linked, unsubstituted → 24 UDP + Anteisoheptadecanoyllipoteichoic acid (n=24), linked, N-acetyl-D-glucosamine in the cytosol. anteisoheptadecanoyl-lipoteichoic acid synthesis (n=24), linked, N-acetylglucosamine substituted (EC 2.7.8.-), no gene assigned.
- NADH + H+ + Dimethylacryloyl-CoA → NAD + Isovaleryl-CoA in the cytosol. acyl-CoA dehydrogenase (isovaleryl-CoA) (EC 1.3.99.10), no gene assigned.
- H+ + Glycerophosphoethanolamine + ocdca → H2O + 2-Acyl-sn-glycero-3-phosphoethanolamine (n-C18:0) in the cytosol. Lysophospholipase L2 (2-acylglycerophosphoethanolamine, n-C18:0) (EC 3.1.1.5), no gene assigned.
- H+ + ocdca + 2-Acyl-sn-glycero-3-phosphoethanolamine (n-C18:0) → H2O + phosphatidylethanolamine dioctadecanoyl in the cytosol. Phospholipase A1 (phosphatidylethanolamine, n-C18:0) (periplasm) (EC 3.1.1.32), no gene assigned.
- O2 + 2 2-Octaprenylphenol → 2 2-Octaprenyl-6-hydroxyphenol in the cytosol. 2-octaprenylphenol hydroxylase, no gene assigned.
- ATP + H2CO3 + Holo-[carboxylase] ⇌ ADP + Phosphate + H+ + Carboxybiotin-carboxyl-carrier protein in the cytosol. biotin-carboxyl-carrier-protein:carbon-dioxide ligase (ADP-forming) (EC 6.3.4.14), encoded by 585517_._3_._peg_._1374 and 585517_._3_._peg_._893 and 585517_._3_._peg_._895.
- Acetyl-CoA + Carboxybiotin-carboxyl-carrier protein → Malonyl-CoA + Holo-[carboxylase] in the cytosol. Acetyl-CoA:carbon-dioxide ligase (ADP-forming) (EC 6.4.1.2), encoded by 585517_._3_._peg_._891 and 585517_._3_._peg_._892.
- S-Adenosyl-L-methionine + Phospholipid olefinic fatty acid ⇌ S-Adenosyl-homocysteine + H+ + Phospholipid methylene fatty acid in the cytosol. S-Adenosyl-L-methionine:unsaturated-phospholipid methyltransferase (methenylating) (EC 2.1.1.16), encoded by 585517_._3_._peg_._1503.
- S-Adenosyl-homocysteine + H+ + Menaquinone 7 → S-Adenosyl-L-methionine + 2dmmq7 in the cytosol. S-adenosylmethione:2-demthylmenaquinone methyltransferase (menaquinone 7), no gene assigned.
- NADH + CO2 + PPi + H+ + 2dmmq7 → NAD + 1-4-Dihydroxy-2-naphthoate + all-trans-Heptaprenyl diphosphate in the cytosol. 1,4-dihydroxy-2-naphthoate octaprenyltransferase, no gene assigned.